Pathway: Biosynthesis of amino acids - Pseudolactococcus paracarnosus
KEGG pathway lpaa01230
Organism: Pseudolactococcus paracarnosus (Prokaryotes > Bacteria > Bacilli > Pseudolactococcus)
Projected from a reference pathway through KEGG orthologs, so not all of it need apply to this organism.
Class: Pathway map

This map presents a modular architecture of the biosynthesis pathways of twenty amino acids, which may be viewed as consisting of the core part and its extensions. The core part is the KEGG module for conversion of three-carbon compounds from glyceraldehyde-3P to pyruvate, together with the pathways around serine and glycine. This KEGG module is the most conserved one in the KEGG MODULE database and is found in almost all the completely sequenced genomes. The extensions are the pathways containing the reaction modules RM001, RM033, RM032, and RM002 for biosynthesis of branched-chain amino acids (left) and basic amino acids (bottom), and the pathways for biosynthesis of histidine and aromatic amino acids (top right). It is interesting to note that the so-called essential amino acids that cannot be synthesized in human and other organisms generally appear in these extensions. Furthermore, the bottom extension of basic amino acids appears to be most divergent containing multiple pathways for lysine biosynthesis and multiple gene sets for arginine biosynthesis.

## Valine/isoleucine biosynthesis, pyruvate => valine / 2-oxobutanoate => isoleucine (module M00019, complete in this genome)
Step 1: Pyruvate => (S)-2-Acetolactate. (S)-2-Acetolactate + CO2 <=> 2 Pyruvate (R00226, EC 2.2.1.6). Catalysed by acetolactate synthase I/II/III large subunit: BHS01_01305, BHS01_05625; acetolactate synthase I/III small subunit: BHS01_01310.
Step 2: (S)-2-Acetolactate <=> 3-Hydroxy-3-methyl-2-oxobutanoic acid (R05071, EC 1.1.1.86). Catalysed by ketol-acid reductoisomerase: BHS01_01315.
Step 3: 3-Hydroxy-3-methyl-2-oxobutanoic acid => (R)-2,3-Dihydroxy-3-methylbutanoate. (R)-2,3-Dihydroxy-3-methylbutanoate + NADP+ <=> 3-Hydroxy-3-methyl-2-oxobutanoic acid + NADPH + H+ (R04440, EC 1.1.1.86). Catalysed by ketol-acid reductoisomerase: BHS01_01315.
* Alternative to steps 2-3: (S)-2-Acetolactate => (R)-2,3-Dihydroxy-3-methylbutanoate. (R)-2,3-Dihydroxy-3-methylbutanoate + NADP+ <=> (S)-2-Acetolactate + NADPH + H+ (R04439, EC 1.1.1.86). Catalysed by ketol-acid reductoisomerase: BHS01_01315.
Step 4: (R)-2,3-Dihydroxy-3-methylbutanoate => 3-Methyl-2-oxobutanoic acid. (R)-2,3-Dihydroxy-3-methylbutanoate <=> 3-Methyl-2-oxobutanoic acid + H2O (R04441, EC 4.2.1.9). Catalysed by dihydroxy-acid dehydratase: BHS01_01295.
Step 5: 3-Methyl-2-oxobutanoic acid <=> L-Valine. L-Valine + 2-Oxoglutarate <=> 3-Methyl-2-oxobutanoic acid + L-Glutamate (R01214, EC 2.6.1.42). Catalysed by branched-chain amino acid aminotransferase: BHS01_05365.
Step 6: New starting compound: 2-Oxobutanoate => (S)-2-Aceto-2-hydroxybutanoate. Pyruvate + 2-Oxobutanoate <=> (S)-2-Aceto-2-hydroxybutanoate + CO2 (R08648, EC 2.2.1.6). Catalysed by acetolactate synthase I/II/III large subunit: BHS01_01305, BHS01_05625; acetolactate synthase I/III small subunit: BHS01_01310.
Step 7: (S)-2-Aceto-2-hydroxybutanoate <=> (R)-3-Hydroxy-3-methyl-2-oxopentanoate (R05069, EC 1.1.1.86). Catalysed by ketol-acid reductoisomerase: BHS01_01315.
Step 8: (R)-3-Hydroxy-3-methyl-2-oxopentanoate => (R)-2,3-Dihydroxy-3-methylpentanoate. (R)-2,3-Dihydroxy-3-methylpentanoate + NADP+ <=> (R)-3-Hydroxy-3-methyl-2-oxopentanoate + NADPH + H+ (R05068, EC 1.1.1.86). Catalysed by ketol-acid reductoisomerase: BHS01_01315.
Step 9: (R)-2,3-Dihydroxy-3-methylpentanoate => (S)-3-Methyl-2-oxopentanoic acid. (R)-2,3-Dihydroxy-3-methylpentanoate <=> (S)-3-Methyl-2-oxopentanoic acid + H2O (R05070, EC 4.2.1.9). Catalysed by dihydroxy-acid dehydratase: BHS01_01295.
Step 10: (S)-3-Methyl-2-oxopentanoic acid <=> L-Isoleucine. L-Isoleucine + 2-Oxoglutarate <=> (S)-3-Methyl-2-oxopentanoic acid + L-Glutamate (R02199, EC 2.6.1.42). Catalysed by branched-chain amino acid aminotransferase: BHS01_05365.

## Methionine biosynthesis, aspartate => homoserine => methionine (module M00017, complete in this genome)
Step 1: L-Aspartate => 4-Phospho-L-aspartate. ATP + L-Aspartate <=> ADP + 4-Phospho-L-aspartate (R00480, EC 2.7.2.4). Catalysed by aspartate kinase: BHS01_03080.
Step 2: 4-Phospho-L-aspartate => L-Aspartate 4-semialdehyde. L-Aspartate 4-semialdehyde + Orthophosphate + NADP+ <=> 4-Phospho-L-aspartate + NADPH + H+ (R02291, EC 1.2.1.11). Catalysed by aspartate-semialdehyde dehydrogenase: BHS01_06360.
Step 3: L-Aspartate 4-semialdehyde => L-Homoserine. L-Homoserine + NAD+ <=> L-Aspartate 4-semialdehyde + NADH + H+ (R01773, EC 1.1.1.3). Catalysed by homoserine dehydrogenase: BHS01_05085. Alternatively: L-Homoserine + NADP+ <=> L-Aspartate 4-semialdehyde + NADPH + H+ (R01775, EC 1.1.1.3). Catalysed by homoserine dehydrogenase: BHS01_05085.
Step 4: L-Homoserine => O-Succinyl-L-homoserine. Succinyl-CoA + L-Homoserine <=> CoA + O-Succinyl-L-homoserine (R01777, EC 2.3.1.46). Catalysed by homoserine O-succinyltransferase/O-acetyltransferase: BHS01_06185.
Step 5: O-Succinyl-L-homoserine => L-Cystathionine. O-Succinyl-L-homoserine + L-Cysteine <=> L-Cystathionine + Succinate (R03260, EC 2.5.1.48). Catalysed by cystathionine gamma-synthase: BHS01_08405.
Step 6: From the product of step 3: L-Homoserine => O-Phospho-L-homoserine. ATP + L-Homoserine <=> ADP + O-Phospho-L-homoserine (R01771, EC 2.7.1.39). Catalysed by homoserine kinase: BHS01_05090.
Step 7: O-Phospho-L-homoserine => L-Cystathionine. Reaction R13363. No gene is listed for this step.
Step 8: L-Cystathionine => L-Homocysteine. L-Cystathionine + H2O <=> L-Homocysteine + Ammonia + Pyruvate (R01286, EC 4.4.1.13). Catalysed by cysteine-S-conjugate beta-lyase: BHS01_02940; cysteine-S-conjugate beta-lyase: BHS01_08400.
Step 9: L-Homocysteine => L-Methionine. 5-Methyltetrahydropteroyltri-L-glutamate + L-Homocysteine <=> Tetrahydropteroyltri-L-glutamate + L-Methionine (R04405, EC 2.1.1.14). Catalysed by 5-methyltetrahydropteroyltriglutamate--homocysteine methyltransferase: BHS01_05880.

## Histidine biosynthesis, PRPP => histidine (module M00026, complete in this genome)
Step 1: 5-Phospho-alpha-D-ribose 1-diphosphate => 1-(5-Phospho-D-ribosyl)-ATP. 1-(5-Phospho-D-ribosyl)-ATP + Diphosphate <=> ATP + 5-Phospho-alpha-D-ribose 1-diphosphate (R01071, EC 2.4.2.17). Catalysed by ATP phosphoribosyltransferase: BHS01_10910; ATP phosphoribosyltransferase regulatory subunit: BHS01_10915.
Step 2: 1-(5-Phospho-D-ribosyl)-ATP => Phosphoribosyl-AMP. 1-(5-Phospho-D-ribosyl)-ATP + H2O <=> Phosphoribosyl-AMP + Diphosphate (R04035, EC 3.6.1.31). Catalysed by phosphoribosyl-ATP pyrophosphohydrolase: BHS01_10870.
Step 3: Phosphoribosyl-AMP => 5-(5-Phospho-D-ribosylaminoformimino)-1-(5-phosphoribosyl)-imidazole-4-carboxamide. Phosphoribosyl-AMP + H2O <=> 5-(5-Phospho-D-ribosylaminoformimino)-1-(5-phosphoribosyl)-imidazole-4-carboxamide (R04037, EC 3.5.4.19). Catalysed by phosphoribosyl-AMP cyclohydrolase: BHS01_10875.
Step 4: 5-(5-Phospho-D-ribosylaminoformimino)-1-(5-phosphoribosyl)-imidazole-4-carboxamide <=> N-(5'-Phospho-D-1'-ribulosylformimino)-5-amino-1-(5''-phospho-D-ribosyl)-4-imidazolecarboxamide (R04640, EC 5.3.1.16). Catalysed by phosphoribosylformimino-5-aminoimidazole carboxamide ribotide isomerase: BHS01_10885.
Step 5: N-(5'-Phospho-D-1'-ribulosylformimino)-5-amino-1-(5''-phospho-D-ribosyl)-4-imidazolecarboxamide => D-erythro-1-(Imidazol-4-yl)glycerol 3-phosphate. N-(5'-Phospho-D-1'-ribulosylformimino)-5-amino-1-(5''-phospho-D-ribosyl)-4-imidazolecarboxamide + L-Glutamine <=> D-erythro-1-(Imidazol-4-yl)glycerol 3-phosphate + 1-(5'-Phosphoribosyl)-5-amino-4-imidazolecarboxamide + L-Glutamate (R04558, EC 4.3.2.10). Catalysed by imidazole glycerol-phosphate synthase subunit HisF: BHS01_10880; imidazole glycerol-phosphate synthase subunit HisH: BHS01_10890.
Step 6: D-erythro-1-(Imidazol-4-yl)glycerol 3-phosphate => 3-(Imidazol-4-yl)-2-oxopropyl phosphate. D-erythro-1-(Imidazol-4-yl)glycerol 3-phosphate <=> 3-(Imidazol-4-yl)-2-oxopropyl phosphate + H2O (R03457, EC 4.2.1.19). Catalysed by imidazoleglycerol-phosphate dehydratase: hisB (BHS01_10895).
Step 7: 3-(Imidazol-4-yl)-2-oxopropyl phosphate => L-Histidinol phosphate. L-Histidinol phosphate + 2-Oxoglutarate <=> 3-(Imidazol-4-yl)-2-oxopropyl phosphate + L-Glutamate (R03243, EC 2.6.1.9). Catalysed by histidinol-phosphate aminotransferase: BHS01_10920.
Step 8: L-Histidinol phosphate => L-Histidinol. L-Histidinol phosphate + H2O <=> L-Histidinol + Orthophosphate (R03013, EC 3.1.3.15). Catalysed by histidinol-phosphatase (PHP family): BHS01_02955.
Step 9: L-Histidinol => L-Histidinal. L-Histidinol + NAD+ <=> L-Histidinal + NADH + H+ (R03012, EC 1.1.1.23). Catalysed by histidinol dehydrogenase: BHS01_10905.
Step 10: L-Histidinal => L-Histidine. L-Histidinal + H2O + NAD+ <=> L-Histidine + NADH + H+ (R01163, EC 1.1.1.23). Catalysed by histidinol dehydrogenase: BHS01_10905.

## Tryptophan biosynthesis, chorismate => tryptophan (module M00023, complete in this genome)
Step 1: Chorismate => Anthranilate. Chorismate + Ammonia <=> Anthranilate + Pyruvate + H2O (R00985, EC 4.1.3.27). Catalysed by anthranilate synthase component I: BHS01_06995; anthranilate synthase component II: BHS01_06990. Alternatively: Chorismate + L-Glutamine <=> Anthranilate + Pyruvate + L-Glutamate (R00986, EC 4.1.3.27). Catalysed by anthranilate synthase component I: BHS01_06995; anthranilate synthase component II: BHS01_06990.
Step 2: Anthranilate => N-(5-Phospho-D-ribosyl)anthranilate. N-(5-Phospho-D-ribosyl)anthranilate + Diphosphate <=> Anthranilate + 5-Phospho-alpha-D-ribose 1-diphosphate (R01073, EC 2.4.2.18). Catalysed by anthranilate phosphoribosyltransferase: BHS01_06985.
Step 3: N-(5-Phospho-D-ribosyl)anthranilate <=> 1-(2-Carboxyphenylamino)-1-deoxy-D-ribulose 5-phosphate (R03509, EC 5.3.1.24). Catalysed by phosphoribosylanthranilate isomerase: BHS01_06970.
Step 4: 1-(2-Carboxyphenylamino)-1-deoxy-D-ribulose 5-phosphate => Indoleglycerol phosphate. 1-(2-Carboxyphenylamino)-1-deoxy-D-ribulose 5-phosphate <=> Indoleglycerol phosphate + CO2 + H2O (R03508, EC 4.1.1.48). Catalysed by indole-3-glycerol phosphate synthase: BHS01_06975.
Step 5: Indoleglycerol phosphate => L-Tryptophan. L-Serine + Indoleglycerol phosphate <=> L-Tryptophan + D-Glyceraldehyde 3-phosphate + H2O (R02722, EC 4.2.1.20). Catalysed by tryptophan synthase alpha chain: BHS01_06955; tryptophan synthase beta chain: BHS01_06965.

## Glycolysis, core module involving three-carbon compounds (module M00002, complete in this genome)
Step 1: Glycerone phosphate <=> D-Glyceraldehyde 3-phosphate. D-Glyceraldehyde 3-phosphate <=> Glycerone phosphate (R01015, EC 5.3.1.1). Catalysed by triosephosphate isomerase (TIM): BHS01_09250.
Step 2: D-Glyceraldehyde 3-phosphate <=> 3-Phospho-D-glyceroyl phosphate. D-Glyceraldehyde 3-phosphate + Orthophosphate + NAD+ <=> 3-Phospho-D-glyceroyl phosphate + NADH + H+ (R01061, EC 1.2.1.12). Catalysed by glyceraldehyde 3-phosphate dehydrogenase (phosphorylating): BHS01_01380.
Step 3: 3-Phospho-D-glyceroyl phosphate <=> 3-Phospho-D-glycerate. ATP + 3-Phospho-D-glycerate <=> ADP + 3-Phospho-D-glyceroyl phosphate (R01512, EC 2.7.2.3). Catalysed by phosphoglycerate kinase: BHS01_00565.
Step 4: 3-Phospho-D-glycerate <=> 2-Phospho-D-glycerate. 2-Phospho-D-glycerate <=> 3-Phospho-D-glycerate (R01518, EC 5.4.2.11). Catalysed by 2,3-bisphosphoglycerate-dependent phosphoglycerate mutase: BHS01_09145.
Step 5: 2-Phospho-D-glycerate <=> Phosphoenolpyruvate. 2-Phospho-D-glycerate <=> Phosphoenolpyruvate + H2O (R00658, EC 4.2.1.11). Catalysed by enolase 1/2/3: BHS01_02570.
Step 6: Phosphoenolpyruvate => Pyruvate. ATP + Pyruvate <=> ADP + Phosphoenolpyruvate (R00200, EC 2.7.1.40). Catalysed by pyruvate kinase: BHS01_05060.

## Ornithine biosynthesis, glutamate => ornithine (module M00028, complete in this genome)
Step 1: L-Glutamate => N-Acetyl-L-glutamate. Acetyl-CoA + L-Glutamate <=> CoA + N-Acetyl-L-glutamate (R00259, EC 2.3.1.1). Catalysed by glutamate N-acetyltransferase / amino-acid N-acetyltransferase: BHS01_04580.
Step 2: N-Acetyl-L-glutamate => N-Acetyl-L-glutamate 5-phosphate. ATP + N-Acetyl-L-glutamate <=> ADP + N-Acetyl-L-glutamate 5-phosphate (R02649, EC 2.7.2.8). Catalysed by acetylglutamate kinase: BHS01_04590.
Step 3: N-Acetyl-L-glutamate 5-phosphate => N-Acetyl-L-glutamate 5-semialdehyde. N-Acetyl-L-glutamate 5-semialdehyde + Orthophosphate + NADP+ <=> N-Acetyl-L-glutamate 5-phosphate + NADPH + H+ (R03443, EC 1.2.1.38). Catalysed by N-acetyl-gamma-glutamyl-phosphate reductase: BHS01_04575.
Step 4: N-Acetyl-L-glutamate 5-semialdehyde => N-Acetylornithine. N-Acetylornithine + 2-Oxoglutarate <=> N-Acetyl-L-glutamate 5-semialdehyde + L-Glutamate (R02283, EC 2.6.1.11). Catalysed by acetylornithine/N-succinyldiaminopimelate aminotransferase: argD (BHS01_04585).
Step 5: N-Acetylornithine => L-Ornithine. N-Acetylornithine + L-Glutamate <=> L-Ornithine + N-Acetyl-L-glutamate (R02282, EC 2.3.1.35). Catalysed by glutamate N-acetyltransferase / amino-acid N-acetyltransferase: BHS01_04580.

## Serine biosynthesis, glycerate-3P => serine (module M00020, complete in this genome)
Step 1: 3-Phospho-D-glycerate <=> 3-Phosphonooxypyruvate. 3-Phospho-D-glycerate + NAD+ <=> 3-Phosphonooxypyruvate + NADH + H+ (R01513, EC 1.1.1.95). Catalysed by D-3-phosphoglycerate dehydrogenase / 2-oxoglutarate reductase: BHS01_03370.
Step 2: 3-Phosphonooxypyruvate <=> O-Phospho-L-serine. O-Phospho-L-serine + 2-Oxoglutarate <=> 3-Phosphonooxypyruvate + L-Glutamate (R04173, EC 2.6.1.52). Catalysed by phosphoserine aminotransferase: BHS01_03365.
Step 3: O-Phospho-L-serine => L-Serine. O-Phospho-L-serine + H2O <=> L-Serine + Orthophosphate (R00582, EC 3.1.3.3). Catalysed by phosphoserine phosphatase: BHS01_10900; phosphoserine phosphatase: BHS01_06810.

## Citrate cycle, first carbon oxidation, oxaloacetate => 2-oxoglutarate (module M00010, complete in this genome)
Step 1: Oxaloacetate + Acetyl-CoA => Citrate. Citrate + CoA <=> Acetyl-CoA + H2O + Oxaloacetate (R00351, EC 2.3.3.1). Catalysed by citrate synthase: BHS01_04750.
Step 2: Citrate => Isocitrate. Citrate <=> cis-Aconitate + H2O (R01325, EC 4.2.1.3). Catalysed by aconitate hydratase: BHS01_04755. Then: Isocitrate <=> cis-Aconitate + H2O (R01900, EC 4.2.1.3). Catalysed by aconitate hydratase: BHS01_04755. Alternatively: Citrate <=> Isocitrate (R01324, EC 4.2.1.3). Catalysed by aconitate hydratase: BHS01_04755.
Step 3: Isocitrate => 2-Oxoglutarate. Isocitrate + NADP+ <=> Oxalosuccinate + NADPH + H+ (R01899, EC 1.1.1.42). Catalysed by isocitrate dehydrogenase: BHS01_04760. Then: Oxalosuccinate <=> 2-Oxoglutarate + CO2 (R00268, EC 1.1.1.42). Catalysed by isocitrate dehydrogenase: BHS01_04760. Alternatively: Isocitrate + NADP+ <=> 2-Oxoglutarate + CO2 + NADPH + H+ (R00267, EC 1.1.1.42). Catalysed by isocitrate dehydrogenase: BHS01_04760.

## Proline biosynthesis, glutamate => proline (module M00015, complete in this genome)
Step 1: L-Glutamate => L-Glutamyl 5-phosphate. ATP + L-Glutamate <=> ADP + L-Glutamyl 5-phosphate (R00239, EC 2.7.2.11). Catalysed by glutamate 5-kinase: BHS01_06845.
Step 2: L-Glutamyl 5-phosphate => L-Glutamate 5-semialdehyde. L-Glutamate 5-semialdehyde + Orthophosphate + NADP+ <=> L-Glutamyl 5-phosphate + NADPH + H+ (R03313, EC 1.2.1.41). Catalysed by glutamate-5-semialdehyde dehydrogenase: BHS01_06835.
Step 3: L-Glutamate 5-semialdehyde => (S)-1-Pyrroline-5-carboxylate. L-Glutamate 5-semialdehyde <=> (S)-1-Pyrroline-5-carboxylate + H2O (R03314). Non-enzymatic.
Step 4: (S)-1-Pyrroline-5-carboxylate => L-Proline. L-Proline + NADP+ <=> (S)-1-Pyrroline-5-carboxylate + NADPH + H+ (R01251, EC 1.5.1.2). Catalysed by pyrroline-5-carboxylate reductase: BHS01_09735.

## Arginine biosynthesis, ornithine => arginine (module M00844, complete in this genome)
Step 1: Carbamoyl phosphate + L-Ornithine => L-Citrulline. Carbamoyl phosphate + L-Ornithine <=> Orthophosphate + L-Citrulline (R01398, EC 2.1.3.3). Catalysed by ornithine carbamoyltransferase: BHS01_03040.
Step 2: L-Citrulline + L-Aspartate => N-(L-Arginino)succinate. ATP + L-Citrulline + L-Aspartate <=> AMP + Diphosphate + N-(L-Arginino)succinate (R01954, EC 6.3.4.5). Catalysed by argininosuccinate synthase: BHS01_01480.
Step 3: N-(L-Arginino)succinate => L-Arginine + Fumarate. N-(L-Arginino)succinate <=> Fumarate + L-Arginine (R01086, EC 4.3.2.1). Catalysed by argininosuccinate lyase: BHS01_01485.

## Cysteine biosynthesis, serine => cysteine (module M00021, complete in this genome)
Step 1: L-Serine => O-Acetyl-L-serine. L-Serine + Acetyl-CoA <=> O-Acetyl-L-serine + CoA (R00586, EC 2.3.1.30). Catalysed by serine O-acetyltransferase: BHS01_08330.
Step 2: O-Acetyl-L-serine + Hydrogen sulfide => L-Cysteine. O-Acetyl-L-serine + Hydrogen sulfide <=> L-Cysteine + Acetate (R00897, EC 2.5.1.47). Catalysed by cysteine synthase: BHS01_08900.

## Lysine biosynthesis, acetyl-DAP pathway, aspartate => lysine (module M00525, partly present)
Step 1: L-Aspartate => 4-Phospho-L-aspartate. Reaction R00480 (BHS01_03080), as in step 1 of module M00017.
Step 2: 4-Phospho-L-aspartate => L-Aspartate 4-semialdehyde. Reaction R02291 (BHS01_06360), as in step 2 of module M00017.
Step 3: L-Aspartate 4-semialdehyde => (2S,4S)-4-Hydroxy-2,3,4,5-tetrahydrodipicolinate. L-Aspartate 4-semialdehyde + Pyruvate <=> (2S,4S)-4-Hydroxy-2,3,4,5-tetrahydrodipicolinate + H2O (R10147, EC 4.3.3.7). Catalysed by 4-hydroxy-tetrahydrodipicolinate synthase: BHS01_06345.
Step 4: (2S,4S)-4-Hydroxy-2,3,4,5-tetrahydrodipicolinate => 2,3,4,5-Tetrahydrodipicolinate. 2,3,4,5-Tetrahydrodipicolinate + NAD+ + H2O <=> (2S,4S)-4-Hydroxy-2,3,4,5-tetrahydrodipicolinate + NADH + H+ (R04198, EC 1.17.1.8). Catalysed by 4-hydroxy-tetrahydrodipicolinate reductase: BHS01_05910. Alternatively: 2,3,4,5-Tetrahydrodipicolinate + NADP+ + H2O <=> (2S,4S)-4-Hydroxy-2,3,4,5-tetrahydrodipicolinate + NADPH + H+ (R04199, EC 1.17.1.8). Catalysed by 4-hydroxy-tetrahydrodipicolinate reductase: BHS01_05910.
Step 5: 2,3,4,5-Tetrahydrodipicolinate => N-Acetyl-L-2-amino-6-oxopimelate. Reaction R04364. No gene is listed for this step.
Step 6: N-Acetyl-L-2-amino-6-oxopimelate => N6-Acetyl-LL-2,6-diaminoheptanedioate. N6-Acetyl-LL-2,6-diaminoheptanedioate + 2-Oxoglutarate <=> N-Acetyl-L-2-amino-6-oxopimelate + L-Glutamate (R04467, EC 2.6.1.-). Catalysed by aminotransferase: BHS01_00215.
Step 7: N6-Acetyl-LL-2,6-diaminoheptanedioate => LL-2,6-Diaminoheptanedioate. N6-Acetyl-LL-2,6-diaminoheptanedioate + H2O <=> Acetate + LL-2,6-Diaminoheptanedioate (R02733, EC 3.5.1.47). Catalysed by N-acetyldiaminopimelate deacetylase: BHS01_00770.
Step 8: LL-2,6-Diaminoheptanedioate => meso-2,6-Diaminoheptanedioate. Reaction R02735. No gene is listed for this step.
Step 9: meso-2,6-Diaminoheptanedioate => L-Lysine. meso-2,6-Diaminoheptanedioate <=> L-Lysine + CO2 (R00451, EC 4.1.1.20). Catalysed by diaminopimelate decarboxylase: BHS01_05455.

## Lysine biosynthesis, succinyl-DAP pathway, aspartate => lysine (module M00016, partly present)
Step 1: L-Aspartate => 4-Phospho-L-aspartate. Reaction R00480 (BHS01_03080), as in step 1 of module M00017.
Step 2: 4-Phospho-L-aspartate => L-Aspartate 4-semialdehyde. Reaction R02291 (BHS01_06360), as in step 2 of module M00017.
Step 3: L-Aspartate 4-semialdehyde => (2S,4S)-4-Hydroxy-2,3,4,5-tetrahydrodipicolinate. Reaction R10147 (BHS01_06345), as in step 3 of module M00525.
Step 4: (2S,4S)-4-Hydroxy-2,3,4,5-tetrahydrodipicolinate => 2,3,4,5-Tetrahydrodipicolinate. Reaction R04198 (BHS01_05910), as in step 4 of module M00525. Alternatively: Reaction R04199 (BHS01_05910), as in step 4 of module M00525.
Step 5: 2,3,4,5-Tetrahydrodipicolinate => N-Succinyl-2-L-amino-6-oxoheptanedioate. Succinyl-CoA + 2,3,4,5-Tetrahydrodipicolinate + H2O <=> CoA + N-Succinyl-2-L-amino-6-oxoheptanedioate (R04365, EC 2.3.1.117). Catalysed by 2,3,4,5-tetrahydropyridine-2,6-dicarboxylate N-succinyltransferase: BHS01_00765.
Step 6: N-Succinyl-2-L-amino-6-oxoheptanedioate => N-Succinyl-LL-2,6-diaminoheptanedioate. N-Succinyl-LL-2,6-diaminoheptanedioate + 2-Oxoglutarate <=> N-Succinyl-2-L-amino-6-oxoheptanedioate + L-Glutamate (R04475, EC 2.6.1.17). Catalysed by acetylornithine/N-succinyldiaminopimelate aminotransferase: argD.
Step 7: N-Succinyl-LL-2,6-diaminoheptanedioate => LL-2,6-Diaminoheptanedioate. Reaction R02734. No gene is listed for this step.
Step 8: LL-2,6-Diaminoheptanedioate => meso-2,6-Diaminoheptanedioate. Reaction R02735. No gene is listed for this step.
Step 9: meso-2,6-Diaminoheptanedioate => L-Lysine. Reaction R00451 (BHS01_05455), as in step 9 of module M00525.

## Shikimate pathway, phosphoenolpyruvate + erythrose-4P => chorismate (module M00022, partly present)
Step 1: Phosphoenolpyruvate + D-Erythrose 4-phosphate => 2-Dehydro-3-deoxy-D-arabino-heptonate 7-phosphate. Phosphoenolpyruvate + D-Erythrose 4-phosphate + H2O <=> 2-Dehydro-3-deoxy-D-arabino-heptonate 7-phosphate + Orthophosphate (R01826, EC 2.5.1.54). Catalysed by 3-deoxy-7-phosphoheptulonate synthase: BHS01_09580, BHS01_09585.
Step 2: 2-Dehydro-3-deoxy-D-arabino-heptonate 7-phosphate => 3-Dehydroquinate. 2-Dehydro-3-deoxy-D-arabino-heptonate 7-phosphate <=> 3-Dehydroquinate + Orthophosphate (R03083, EC 4.2.3.4). Catalysed by 3-dehydroquinate synthase: BHS01_05750.
Step 3: 3-Dehydroquinate => 3-Dehydroshikimate. 3-Dehydroquinate <=> 3-Dehydroshikimate + H2O (R03084, EC 4.2.1.10). Catalysed by 3-dehydroquinate dehydratase I: BHS01_05860.
Step 4: 3-Dehydroshikimate => Shikimate. Reaction R02413. No gene is listed for this step.
Step 5: Shikimate => Shikimate 3-phosphate. ATP + Shikimate <=> ADP + Shikimate 3-phosphate (R02412, EC 2.7.1.71). Catalysed by shikimate kinase: BHS01_05500.
Step 6: Shikimate 3-phosphate => 5-O-(1-Carboxyvinyl)-3-phosphoshikimate. Phosphoenolpyruvate + Shikimate 3-phosphate <=> Orthophosphate + 5-O-(1-Carboxyvinyl)-3-phosphoshikimate (R03460, EC 2.5.1.19). Catalysed by 3-phosphoshikimate 1-carboxyvinyltransferase: BHS01_05735.
Step 7: 5-O-(1-Carboxyvinyl)-3-phosphoshikimate => Chorismate. 5-O-(1-Carboxyvinyl)-3-phosphoshikimate <=> Chorismate + Orthophosphate (R01714, EC 4.2.3.5). Catalysed by chorismate synthase: BHS01_05745.

## Pentose phosphate pathway, non-oxidative phase, fructose-6P => ribose-5P (module M00007, partly present)
Step 1: D-Fructose 6-phosphate + D-Glyceraldehyde 3-phosphate <=> D-Erythrose 4-phosphate + D-Xylulose 5-phosphate (R01067, EC 2.2.1.1). Catalysed by transketolase: BHS01_06445.
Step 2: D-Erythrose 4-phosphate + D-Fructose 6-phosphate <=> Sedoheptulose 7-phosphate + D-Glyceraldehyde 3-phosphate. Reaction R08575. No gene is listed for this step.
Step 3: Sedoheptulose 7-phosphate + D-Glyceraldehyde 3-phosphate <=> D-Ribose 5-phosphate + D-Xylulose 5-phosphate (R01641, EC 2.2.1.1). Catalysed by transketolase: BHS01_06445.
Step 4: D-Xylulose 5-phosphate <=> D-Ribulose 5-phosphate. D-Ribulose 5-phosphate <=> D-Xylulose 5-phosphate (R01529, EC 5.1.3.1). Catalysed by ribulose-phosphate 3-epimerase: BHS01_08435.
Step 5: D-Ribulose 5-phosphate <=> D-Ribose 5-phosphate. D-Ribose 5-phosphate <=> D-Ribulose 5-phosphate (R01056, EC 5.3.1.6). Catalysed by ribose 5-phosphate isomerase A: BHS01_09620; ribose 5-phosphate isomerase B: BHS01_09300.

## Phenylalanine biosynthesis, chorismate => phenylpyruvate => phenylalanine (module M00024, partly present)
Step 1: Chorismate <=> Prephenate (R01715, EC 5.4.99.5). Catalysed by chorismate mutase: BHS01_01730.
Step 2: Prephenate => Phenylpyruvate. Prephenate <=> Phenylpyruvate + H2O + CO2 (R01373, EC 4.2.1.51). Catalysed by prephenate dehydratase: BHS01_05495.
Step 3: Phenylpyruvate => L-Phenylalanine. L-Phenylalanine + 2-Oxoglutarate <=> Phenylpyruvate + L-Glutamate (R00694, EC 2.6.1.9). Catalysed by histidinol-phosphate aminotransferase: BHS01_10920.

## Tyrosine biosynthesis, chorismate => HPP => tyrosine (module M00025, partly present)
Step 1: Chorismate => Prephenate. Reaction R01715 (BHS01_01730), as in step 1 of module M00024.
Step 2: Prephenate => 3-(4-Hydroxyphenyl)pyruvate. Prephenate + NAD+ <=> 3-(4-Hydroxyphenyl)pyruvate + CO2 + NADH + H+ (R01728, EC 1.3.1.12). Catalysed by prephenate dehydrogenase: BHS01_05740.
Step 3: 3-(4-Hydroxyphenyl)pyruvate => L-Tyrosine. L-Tyrosine + 2-Oxoglutarate <=> 3-(4-Hydroxyphenyl)pyruvate + L-Glutamate (R00734, EC 2.6.1.9). Catalysed by histidinol-phosphate aminotransferase: BHS01_10920.

## Isoleucine biosynthesis, pyruvate => 2-oxobutanoate (module M00535, partly present)
Step 1: Pyruvate => (R)-2-Methylmalate. Reaction R07399. No gene is listed for this step.
Step 2: (R)-2-Methylmalate => 2-Methylmaleate. (R)-2-Methylmalate <=> 2-Methylmaleate + H2O (R03896, EC 4.2.1.35). Catalysed by 3-isopropylmalate/(R)-2-methylmalate dehydratase large subunit: BHS01_08750; 3-isopropylmalate/(R)-2-methylmalate dehydratase small subunit: BHS01_08745.
Step 3: 2-Methylmaleate => D-erythro-3-Methylmalate. 2-Methylmaleate + H2O <=> D-erythro-3-Methylmalate (R03898, EC 4.2.1.35). Catalysed by 3-isopropylmalate/(R)-2-methylmalate dehydratase large subunit: BHS01_08750; 3-isopropylmalate/(R)-2-methylmalate dehydratase small subunit: BHS01_08745.
Step 4: D-erythro-3-Methylmalate => 2-Oxobutanoate. 2-Oxobutanoate + CO2 + NADH + H+ <=> D-erythro-3-Methylmalate + NAD+ (R00994, EC 1.1.1.85). Catalysed by 3-isopropylmalate dehydrogenase: BHS01_08760.

## Cysteine biosynthesis, methionine => cysteine (module M00609, partly present)
Step 1: L-Methionine => S-Adenosyl-L-methionine. Orthophosphate + Diphosphate + S-Adenosyl-L-methionine <=> ATP + L-Methionine + H2O (R00177, EC 2.5.1.6). Catalysed by S-adenosylmethionine synthetase: BHS01_02380.
Step 2: S-Adenosyl-L-methionine => S-Adenosyl-L-homocysteine. Reaction R10404. No gene is listed for this step.
Step 3: S-Adenosyl-L-homocysteine => S-Ribosyl-L-homocysteine. S-Adenosyl-L-homocysteine + H2O <=> S-Ribosyl-L-homocysteine + Adenine (R00194, EC 3.2.2.9). Catalysed by adenosylhomocysteine nucleosidase: BHS01_09715.
Step 4: S-Ribosyl-L-homocysteine => L-Homocysteine. S-Ribosyl-L-homocysteine <=> (S)-4,5-Dihydroxypentane-2,3-dione + L-Homocysteine (R01291, EC 4.4.1.21). Catalysed by S-ribosylhomocysteine lyase: BHS01_00575.
Step 5: L-Homocysteine => L-Cystathionine. Reaction R10305. No gene is listed for this step.
Step 6: L-Cystathionine => L-Cysteine. Reaction R01001. No gene is listed for this step.

## Formaldehyde assimilation, ribulose monophosphate pathway (module M00345, partly present)
Step 1: D-Ribulose 5-phosphate + Formaldehyde <=> D-arabino-Hex-3-ulose 6-phosphate. Reaction R05338. No gene is listed for this step.
Step 2: D-arabino-Hex-3-ulose 6-phosphate <=> D-Fructose 6-phosphate. Reaction R05339. No gene is listed for this step.
Step 3: D-Fructose 6-phosphate <=> D-Fructose 1,6-bisphosphate. ATP + D-Fructose 6-phosphate <=> ADP + D-Fructose 1,6-bisphosphate (R00756, EC 2.7.1.11). Catalysed by 6-phosphofructokinase 1: BHS01_05055.
Step 4: D-Fructose 1,6-bisphosphate <=> D-Glyceraldehyde 3-phosphate. D-Fructose 1,6-bisphosphate <=> Glycerone phosphate + D-Glyceraldehyde 3-phosphate (R01068, EC 4.1.2.13). Catalysed by fructose-bisphosphate aldolase, class II: BHS01_02630.

## Further reactions
* L-Threonine => 2-Oxobutanoate. L-Threonine <=> 2-Oxobutanoate + Ammonia (R00996, EC 4.3.1.19). Catalysed by threonine dehydratase: BHS01_01320.
* O-Phospho-L-homoserine => L-Threonine. O-Phospho-L-homoserine + H2O <=> L-Threonine + Orthophosphate (R01466, EC 4.2.3.1). Catalysed by threonine synthase: BHS01_01130.
* L-Arogenate => L-Phenylalanine. L-Arogenate <=> L-Phenylalanine + H2O + CO2 (R00691, EC 4.2.1.51). Catalysed by prephenate dehydratase: BHS01_05495.
* D-Ribose 5-phosphate => 5-Phospho-alpha-D-ribose 1-diphosphate. ATP + D-Ribose 5-phosphate <=> AMP + 5-Phospho-alpha-D-ribose 1-diphosphate (R01049, EC 2.7.6.1). Catalysed by ribose-phosphate pyrophosphokinase: BHS01_03425, BHS01_08345.
* Pyruvate => Oxaloacetate. ATP + Pyruvate + HCO3- <=> ADP + Orthophosphate + Oxaloacetate (R00344, EC 6.4.1.1). Catalysed by pyruvate carboxylase: BHS01_02625.
* alpha-Isopropylmalate => (2R,3S)-3-Isopropylmalate. (2R,3S)-3-Isopropylmalate <=> alpha-Isopropylmalate (R10170, EC 4.2.1.33). Catalysed by 3-isopropylmalate/(R)-2-methylmalate dehydratase large subunit: BHS01_08750; 3-isopropylmalate/(R)-2-methylmalate dehydratase small subunit: BHS01_08745.
* (2R,3S)-3-Isopropylmalate => 4-Methyl-2-oxopentanoate. (2R,3S)-3-Isopropylmalate + NAD+ <=> 4-Methyl-2-oxopentanoate + CO2 + NADH + H+ (R10052, EC 1.1.1.85). Catalysed by 3-isopropylmalate dehydrogenase: BHS01_08760.
* L-Glutamate => L-Glutamine. ATP + L-Glutamate + Ammonia <=> ADP + Orthophosphate + L-Glutamine (R00253, EC 6.3.1.2). Catalysed by glutamine synthetase: BHS01_01715, BHS01_01720.
* L-Glutamine => L-Glutamate. 2 L-Glutamate + NADP+ <=> L-Glutamine + 2-Oxoglutarate + NADPH + H+ (R00114, EC 1.4.1.13). Catalysed by glutamate synthase (NADPH) large chain: BHS01_03445; glutamate synthase (NADPH) small chain: BHS01_03450.
* Glycine <=> L-Serine. 5,10-Methylenetetrahydrofolate + Glycine + H2O <=> Tetrahydrofolate + L-Serine (R00945, EC 2.1.2.1). Catalysed by glycine hydroxymethyltransferase: glyA (BHS01_07720).
* L-Serine => Pyruvate. L-Serine <=> Pyruvate + Ammonia (R00220, EC 4.3.1.17, 4.3.1.19). Catalysed by L-serine dehydratase: BHS01_07225, BHS01_07230; threonine dehydratase: BHS01_01320.
* 2-Oxoglutarate <=> L-Glutamate. L-Alanine + 2-Oxoglutarate <=> Pyruvate + L-Glutamate (R00258, EC 2.6.1.2). Catalysed by alanine-synthesizing transaminase: BHS01_01530.
* (S)-1-Pyrroline-5-carboxylate => L-Proline. L-Proline + NAD+ <=> (S)-1-Pyrroline-5-carboxylate + NADH + H+ (R01248, EC 1.5.1.2). Catalysed by pyrroline-5-carboxylate reductase: BHS01_09735.
* O-Phospho-L-serine => L-Cysteine. O-Phospho-L-serine + Hydrogen sulfide <=> L-Cysteine + Orthophosphate (R07274, EC 2.5.1.47). Catalysed by cysteine synthase: BHS01_08900.
* L-Histidinol => L-Histidine. L-Histidinol + 2 NAD+ + H2O <=> L-Histidine + 2 NADH + 2 H+ (R01158, EC 1.1.1.23). Catalysed by histidinol dehydrogenase: BHS01_10905.
* L-Leucine <=> 4-Methyl-2-oxopentanoate. L-Leucine + 2-Oxoglutarate <=> 4-Methyl-2-oxopentanoate + L-Glutamate (R01090, EC 2.6.1.42). Catalysed by branched-chain amino acid aminotransferase: BHS01_05365.

## Modules complete in this genome
* Valine/isoleucine biosynthesis, pyruvate => valine / 2-oxobutanoate => isoleucine (M00019)
* Serine biosynthesis, glycerate-3P => serine (M00020)
* Cysteine biosynthesis, serine => cysteine (M00021)
* Tryptophan biosynthesis, chorismate => tryptophan (M00023)
* Histidine biosynthesis, PRPP => histidine (M00026)
* Ornithine biosynthesis, glutamate => ornithine (M00028)
* Citrate cycle, first carbon oxidation, oxaloacetate => 2-oxoglutarate (M00010)
* Glycolysis, core module involving three-carbon compounds (M00002)
* PRPP biosynthesis, ribose-5P => PRPP (M00005)
* Proline biosynthesis, glutamate => proline (M00015)
* Methionine biosynthesis, aspartate => homoserine => methionine (M00017)
* Threonine biosynthesis, aspartate => homoserine => threonine (M00018)
* Isoleucine biosynthesis, threonine => 2-oxobutanoate => isoleucine (M00570)
* Arginine biosynthesis, ornithine => arginine (M00844)
